De Novo Triacylglycerol Biosynthesis TG(20:0/i-13:0/i-21:0) (SMP0102067, PW103107)

Organism: Mus musculus
Category: Metabolic

Description:
A triglyceride (TG, triacylglycerol, TAG, or triacylglyceride) is an ester derived from glycerol and three fatty acids. Triglycerides are the main constituents of body fat in humans and other animals, as well as vegetable fat. They are also present in the blood to enable the bidirectional transference of adipose fat and blood glucose from the liver, and are a major component of human skin oils (Wikipedia). De novo biosynthesis of triglycerides is also known as the phosphatidic acid pathway, and it is mainly associated with the liver and adipose tissue. All membrane-localized enzymes are coloured dark green in the image. First, dihydroxyacetone phosphate (or glycerone phosphate) from glycolysis is used by the cytosolic enzyme glycerol-3-phosphate dehydrogenase [NAD(+)] to synthesize sn-glycerol 3-phosphate. Second, the mitochondrial outer membrane enzyme glycerol-3-phosphate acyltransferase esterifies an acyl-group to the sn-1 position of sn-glycerol 3-phosphate to form 1-acyl-sn-glycerol 3-phosphate (lysophosphatidic acid or LPA). The next three steps are localized to the endoplasmic reticulum membrane. The enzyme 1-acyl-sn-glycerol-3-phosphate acyltransferase converts LPA into phosphatidic acid (1,2-diacyl-sn-glycerol 3-phosphate) by esterifying an acyl-group to the sn-2 position of the glycerol backbone. Next, magnesium-dependent phosphatidate phosphatase catalyzes the conversion of phosphatidic acid into diacylglycerol. Last, the enzyme diacylglycerol O-acyltransferase synthesizes triacylglycerol from diacylglycerol and a fatty acyl-CoA.

Reactions and transport:
1. NADH + Dihydroxyacetone phosphate + Hydrogen Ion => NAD + Glycerol 3-phosphate; catalyst: Glycerol-3-phosphate dehydrogenase [NAD(+)], cytoplasmic (Gpd1)
2. Eicosanoyl-CoA + Glycerol 3-phosphate => Coenzyme A + LPA(20:0/0:0); catalyst: Glycerol-3-phosphate acyltransferase 1, mitochondrial (Gpam)
3. Transport: LPA(20:0/0:0) [Mitochondrial Outer Membrane] => LPA(20:0/0:0) [Endoplasmic Reticulum Membrane]
4. LPA(20:0/0:0) + Isotridecanoyl-CoA => Coenzyme A + PA(20:0/i-13:0); catalyst: 1-acyl-sn-glycerol-3-phosphate acyltransferase beta (Agpat2)
5. Water + PA(20:0/i-13:0) => DG(20:0/i-13:0/0:0) + Phosphate; catalyst: Phosphatidate phosphatase LPIN1 (Lpin1)
6. DG(20:0/i-13:0/0:0) + Isoheneicosanoyl-CoA => Coenzyme A + TG(20:0/i-13:0/i-21:0); catalyst: Diacylglycerol O-acyltransferase 1 (Dgat1)

Linked pathways:
Glycolysis via Dihydroxyacetone phosphate

Proteins:
Diacylglycerol O-acyltransferase 1 (Dgat1, Q9Z2A7); Glycerol-3-phosphate acyltransferase 1, mitochondrial (Gpam, Q61586); Phosphatidate phosphatase LPIN1 (Lpin1, Q91ZP3); 1-acyl-sn-glycerol-3-phosphate acyltransferase beta (Agpat2, Q8K3K7); Glycerol-3-phosphate dehydrogenase [NAD(+)], cytoplasmic (Gpd1, P13707)

Metabolites:
Coenzyme A; DG(20:0/i-13:0/0:0); Dihydroxyacetone phosphate; Eicosanoyl-CoA; Glycerol 3-phosphate; Hydrogen Ion; Isoheneicosanoyl-CoA; Isotridecanoyl-CoA; LPA(20:0/0:0); NAD; NADH; PA(20:0/i-13:0); Phosphate; TG(20:0/i-13:0/i-21:0); Water